One subsystem of Shewanella_pealeana_ATCC_700345_SEED_model (yw595/SEED), a genome-scale metabolic model of Shewanella pealeana ATCC 700345: 6 reactions and 5 genes.

1. L-Alanine:NAD+ oxidoreductase (deaminating), EC 1.4.1.1
   H2O + NAD + L-Alanine <-> NADH + NH3 + Pyruvate + H+  (cytosol)
   Genes: peg.2326

2. L-Alanine:3-oxopropanoate aminotransferase, EC 2.6.1.18
   L-Alanine + 3-Oxopropanoate <-> Pyruvate + beta-Alanine  (cytosol)
   Genes: peg.970

3. L-Alanine:3-oxopropanoate aminotransferase, EC 2.6.1.18
   L-Alanine + 3-Oxo-2-methylpropanoate <-> Pyruvate + L-3-Amino-isobutyrate  (cytosol)
   Genes: peg.970

4. L-Alanine:glyoxylate aminotransferase, EC 2.6.1.44
   L-Alanine + Glyoxalate <-> Pyruvate + Glycine  (cytosol)
   Genes: peg.359

5. D-serine ammonia-lyase, EC 4.3.1.18
   D-Serine -> NH3 + Pyruvate  (cytosol)
   Genes: peg.3595

6. L-serine ammonia-lyase, EC 4.3.1.15
   L-Serine -> NH3 + Pyruvate  (cytosol)
   Genes: peg.801

Subsystem: Pyruvate Alanine Serine Interconversions